Path2Models BMID000000141707: Valine, leucine and isoleucine degradation
Organism: Psychrobacter arcticus (strain DSM 17307 / 273-4)
25 reactions and 33 genes.
The model assigns no subsystems; reactions are grouped by the KEGG pathway of their KEGG reaction, so a group may be only a fragment of its pathway. Arrows are two-way because the pipeline did not curate directions.

1. succinyl-CoA:acetoacetate CoA-transferase, EC 2.8.3.5
   acetoacetate + succinyl-CoA(5-) ⇌ acetoacetyl-CoA(4-) + succinate(2-)  (intracellular)
   Genes: Psyc_1429 or Psyc_1430

2. Acetyl-CoA:acetyl-CoA C-acetyltransferase, EC 2.3.1.16, 2.3.1.9
   CoA + acetoacetyl-CoA(4-) ⇌ 2 acetyl-CoA(4-)  (intracellular)
   Genes: Psyc_0252 or Psyc_1169 or Psyc_1310 or Psyc_1398

3. (S)-3-hydroxy-3-methylglutaryl-CoA acetoacetate-lyase (acetyl-CoA-forming), EC 4.1.3.4
   acetoacetate + acetyl-CoA(4-) ⇌ (3S)-3-hydroxy-3-methylglutaryl-CoA(5-)  (intracellular)
   Genes: Psyc_0312 or MetaCyc_GI3A_321_MONOMER

4. (S)-3-Hydroxy-3-methylglutaryl-CoA hydro-lyase (trans-3-methylglutaconyl-CoA-forming), EC 4.2.1.18
   H2O + 3-methylglutaconyl-CoA ⇌ (3S)-3-hydroxy-3-methylglutaryl-CoA(5-)  (intracellular)
   Genes: Psyc_0310 or MetaCyc_GI3A_319_MONOMER

5. acetyl-CoA:propanoyl-CoA 2-C-acetyltransferase, EC 2.3.1.16, 2.3.1.9
   CoA + 2-methylacetoacetyl-CoA(4-) ⇌ acetyl-CoA(4-) + propionyl-CoA(4-)  (intracellular)
   Genes: Psyc_1933

6. (S)-Methylmalonate semialdehyde:NAD+ oxidoreductase (CoA-propanoylating), EC 1.2.1.27
   CoA + NAD(+) + (S)-methylmalonate semialdehyde ⇌ NADH(2-) + CO(2) + propionyl-CoA(4-)  (intracellular)
   Genes: Psyc_0900

7. R07603, EC 1.2.4.4
   2 H(+) + (S)-3-methyl-2-oxovalerate + Thiamine diphosphate ⇌ CO(2) + 2-Methyl-1-hydroxybutyl-TPP  (intracellular)
   Genes: Psyc_0104 or Psyc_0768

8. R07604, EC 1.2.4.4
   H(+) + [Dihydrolipoyllysine-residue (2-methylpropanoyl)transferase] S-(2-methylbutanoyl)dihydrolipoyllysine + Thiamine diphosphate ⇌ 2-Methyl-1-hydroxybutyl-TPP + Enzyme N6-(lipoyl)lysine  (intracellular)
   Genes: Psyc_0104 or Psyc_0768

9. enzyme N6-(dihydrolipoyl)lysine:NAD+ oxidoreductase, EC 1.8.1.4
   H(+) + NADH(2-) + Enzyme N6-(lipoyl)lysine ⇌ dihydrolipoylprotein + NAD(+)  (intracellular)
   Genes: Psyc_0104 or Psyc_0768 or Psyc_0102 or Psyc_0103 or Psyc_1327 or Psyc_1328

10. (S)-2-methylbutanoyl-CoA:enzyme N6-(dihydrolipoyl)lysine S-(2-methylbutanoyl)transferase, EC 2.3.1.168
   dihydrolipoylprotein + 2-methylbutanoyl-CoA ⇌ CoA + [Dihydrolipoyllysine-residue (2-methylpropanoyl)transferase] S-(2-methylbutanoyl)dihydrolipoyllysine  (intracellular)
   Genes: Psyc_0104 or Psyc_0768

11. 3-Hydroxy-2-methylpropanoate:NAD+ oxidoreductase, EC 1.1.1.31, 1.1.1.35
   3-hydroxy-2-isobutyrate + NAD(+) ⇌ H(+) + NADH(2-) + (S)-methylmalonate semialdehyde  (intracellular)
   Genes: Psyc_1399 or Psyc_1934 or Psyc_0904 or MetaCyc_GI3A_933_MONOMER

12. (S)-Methylmalonate semialdehyde:NAD+ oxidoreductase, EC 1.2.1.3
   H2O + NAD(+) + (S)-methylmalonate semialdehyde ⇌ 2 H(+) + NADH(2-) + methylmalonate(2-)  (intracellular)
   Genes: Psyc_1350 or Psyc_1612

13. (2S,3S)-3-hydroxy-2-methylbutanoyl-CoA:NAD+ oxidoreductase, EC 1.1.1.178, 1.1.1.35
   H(+) + NADH(2-) + 2-methylacetoacetyl-CoA(4-) ⇌ (2S,3S)-3-hydroxy-2-methylbutanoyl-CoA(4-) + NAD(+)  (intracellular)
   Genes: Psyc_1399 or Psyc_1934

14. (2S,3S)-3-Hydroxy-2-methylbutanoyl-CoA hydro-liase, EC 4.2.1.17
   H2O + 2-methylbut-2-enoyl-CoA ⇌ (2S,3S)-3-hydroxy-2-methylbutanoyl-CoA(4-)  (intracellular)
   Genes: Psyc_1399 or Psyc_1934

15. L-leucine:NAD+ oxidoreductase (deaminating), EC 1.4.1.9
   H(+) + NADH(2-) + NH4(+) + 4-methyl-2-oxopentanoate ⇌ L-leucine zwitterion + H2O + NAD(+)  (intracellular)
   Genes: Psyc_1216

16. L-Leucine:2-oxoglutarate aminotransferase, EC 2.6.1.42, 2.6.1.6, 2.6.1.67
   4-methyl-2-oxopentanoate + L-glutamate ⇌ L-leucine zwitterion + 2-oxoglutarate  (intracellular)
   Genes: Psyc_1216 or MetaCyc_GI3A_1248_MONOMER

17. L-Valine:2-oxoglutarate aminotransferase, EC 2.6.1.42, 2.6.1.6
   3-methyl-2-oxobutanoate + L-glutamate ⇌ L-valine zwitterion + 2-oxoglutarate  (intracellular)
   Genes: Psyc_1216 or Psyc_0717 or Psyc_2118 or MetaCyc_GI3A_1248_MONOMER

18. L-Isoleucine:2-oxoglutarate aminotransferase, EC 2.6.1.42, 2.6.1.67
   2-oxoglutarate + L-isoleucine zwitterion ⇌ (S)-3-methyl-2-oxovalerate + L-glutamate  (intracellular)
   Genes: Psyc_1216 or MetaCyc_GI3A_1248_MONOMER

19. L-Isoleucine:oxygen oxidoreductase (deaminating), EC 1.4.3.2
   H2O + L-isoleucine zwitterion + dioxygen ⇌ NH4(+) + hydrogen peroxide + (S)-3-methyl-2-oxovalerate  (intracellular)
   Genes: Psyc_1216

20. L-Valine:NAD+ oxidoreductase(deaminating), EC 1.4.1.23, 1.4.1.9
   H(+) + NADH(2-) + NH4(+) + 3-methyl-2-oxobutanoate ⇌ L-valine zwitterion + H2O + NAD(+)  (intracellular)
   Genes: Psyc_0717 or Psyc_1216 or Psyc_2118

21. L-3-amino-isobutanoate:2-oxoglutarate aminotransferase, EC 2.6.1.22
   2-oxoglutarate + (S)-3-aminoisobutyric acid zwitterion ⇌ L-glutamate + (S)-methylmalonate semialdehyde  (intracellular)
   Genes: Psyc_0809 or MetaCyc_GI3A_836_MONOMER

22. 3-Methylcrotonoyl-CoA:carbon-dioxide ligase (ADP-forming), EC 6.4.1.4
   H(+) + ADP + phosphate + 3-methylglutaconyl-CoA ⇌ ATP + 3-methylbut-2-enoyl-CoA + bicarbonate  (intracellular)
   Genes: Psyc_0309 or Psyc_0311

23. 3-Hydroxyisopentyl-CoA hydro-lyase, EC 4.2.1.17
   H2O + 3-methylbut-2-enoyl-CoA ⇌ 3-hydroxyisovaleryl-CoA  (intracellular)
   Genes: Psyc_1399 or Psyc_1934

24. 3-methylbutanoyl-CoA:(acceptor) 2,3-oxidoreductase, EC 1.3.8.4, 1.3.8.7, 1.3.99.10, 1.3.99.3
   H(+) + isovaleryl-CoA + FAD ⇌ H(+) + FADH2 + 3-methylbut-2-enoyl-CoA  (intracellular)
   Genes: Psyc_0313

25. (S)-3-Hydroxyisobutyryl-CoA hydro-lyase, EC 4.2.1.17
   H2O + methacrylyl-CoA ⇌ (S)-3-hydroxyisobutyryl-CoA  (intracellular)
   Genes: Psyc_1399 or Psyc_1934